Pathway: Phenylalanine, tyrosine and tryptophan biosynthesis - Leuconostoc mesenteroides subsp. mesenteroides J18
KEGG pathway lmm00400
Organism: Leuconostoc mesenteroides subsp. mesenteroides J18 (Prokaryotes > Bacteria > Bacilli > Leuconostoc)
The steps and any description are KEGG's general ones. This genome's genes are matched to them by orthology.
Class: Metabolism > Amino acid metabolism

Tryptophan biosynthesis, chorismate => tryptophan (module M00023, complete in this genome):
(1) Chorismate => Anthranilate. Chorismate + Ammonia <=> Anthranilate + Pyruvate + H2O (R00985, EC 4.1.3.27). Catalysed by anthranilate synthase component I: MI1_05175; anthranilate synthase component II: MI1_05170. Alternatively: Chorismate + L-Glutamine <=> Anthranilate + Pyruvate + L-Glutamate (R00986, EC 4.1.3.27). Catalysed by anthranilate synthase component I: MI1_05175; anthranilate synthase component II: MI1_05170.
(2) Anthranilate <=> N-(5-Phospho-D-ribosyl)anthranilate. N-(5-Phospho-D-ribosyl)anthranilate + Diphosphate <=> Anthranilate + 5-Phospho-alpha-D-ribose 1-diphosphate (R01073, EC 2.4.2.18). Catalysed by anthranilate phosphoribosyltransferase: MI1_05195.
(3) N-(5-Phospho-D-ribosyl)anthranilate <=> 1-(2-Carboxyphenylamino)-1-deoxy-D-ribulose 5-phosphate (R03509, EC 5.3.1.24). Catalysed by phosphoribosylanthranilate isomerase: MI1_05185.
(4) 1-(2-Carboxyphenylamino)-1-deoxy-D-ribulose 5-phosphate <=> Indoleglycerol phosphate. 1-(2-Carboxyphenylamino)-1-deoxy-D-ribulose 5-phosphate <=> Indoleglycerol phosphate + CO2 + H2O (R03508, EC 4.1.1.48). Catalysed by indole-3-glycerol phosphate synthase: MI1_05190.
(5) Indoleglycerol phosphate <=> L-Tryptophan. L-Serine + Indoleglycerol phosphate <=> L-Tryptophan + D-Glyceraldehyde 3-phosphate + H2O (R02722, EC 4.2.1.20). Catalysed by tryptophan synthase alpha chain: MI1_05180; tryptophan synthase beta chain: MI1_05200.

Shikimate pathway, phosphoenolpyruvate + erythrose-4P => chorismate (module M00022, partly present):
(1) Phosphoenolpyruvate + D-Erythrose 4-phosphate => 2-Dehydro-3-deoxy-D-arabino-heptonate 7-phosphate. Phosphoenolpyruvate + D-Erythrose 4-phosphate + H2O <=> 2-Dehydro-3-deoxy-D-arabino-heptonate 7-phosphate + Orthophosphate (R01826, EC 2.5.1.54). Catalysed by 3-deoxy-7-phosphoheptulonate synthase: MI1_05155.
(2) 2-Dehydro-3-deoxy-D-arabino-heptonate 7-phosphate => 3-Dehydroquinate. 2-Dehydro-3-deoxy-D-arabino-heptonate 7-phosphate <=> 3-Dehydroquinate + Orthophosphate (R03083, EC 4.2.3.4). Catalysed by 3-dehydroquinate synthase: MI1_05150.
(3) 3-Dehydroquinate <=> 3-Dehydroshikimate. 3-Dehydroquinate <=> 3-Dehydroshikimate + H2O (R03084, EC 4.2.1.10). Catalysed by 3-dehydroquinate dehydratase I: MI1_05120.
(4) 3-Dehydroshikimate <=> Shikimate. Reaction R02413. No gene is listed for this step.
(5) Shikimate => Shikimate 3-phosphate. ATP + Shikimate <=> ADP + Shikimate 3-phosphate (R02412, EC 2.7.1.71). Catalysed by shikimate kinase: MI1_05130.
(6) Shikimate 3-phosphate <=> 5-O-(1-Carboxyvinyl)-3-phosphoshikimate. Phosphoenolpyruvate + Shikimate 3-phosphate <=> Orthophosphate + 5-O-(1-Carboxyvinyl)-3-phosphoshikimate (R03460, EC 2.5.1.19). Catalysed by 3-phosphoshikimate 1-carboxyvinyltransferase: MI1_05140.
(7) 5-O-(1-Carboxyvinyl)-3-phosphoshikimate => Chorismate. 5-O-(1-Carboxyvinyl)-3-phosphoshikimate <=> Chorismate + Orthophosphate (R01714, EC 4.2.3.5). Catalysed by chorismate synthase: MI1_05145.

Further reactions:
Phenylpyruvate <=> L-Phenylalanine. L-Phenylalanine + 2-Oxoglutarate <=> Phenylpyruvate + L-Glutamate (R00694, EC 2.6.1.9). Catalysed by histidinol-phosphate aminotransferase: MI1_06930.
Prephenate <=> 3-(4-Hydroxyphenyl)pyruvate. Prephenate + NAD+ <=> 3-(4-Hydroxyphenyl)pyruvate + CO2 + NADH + H+ (R01728, EC 1.3.1.12). Catalysed by prephenate dehydrogenase: MI1_05135.
3-(4-Hydroxyphenyl)pyruvate <=> L-Tyrosine. L-Tyrosine + 2-Oxoglutarate <=> 3-(4-Hydroxyphenyl)pyruvate + L-Glutamate (R00734, EC 2.6.1.9). Catalysed by histidinol-phosphate aminotransferase: MI1_06930.
Indoleglycerol phosphate <=> Indole. Indoleglycerol phosphate <=> Indole + D-Glyceraldehyde 3-phosphate (R02340, EC 4.2.1.20). Catalysed by tryptophan synthase alpha chain: MI1_05180; tryptophan synthase beta chain: MI1_05200.
Indole => L-Tryptophan. L-Serine + Indole <=> L-Tryptophan + H2O (R00674, EC 4.2.1.20). Catalysed by tryptophan synthase alpha chain: MI1_05180; tryptophan synthase beta chain: MI1_05200.

Modules complete in this genome:
Tryptophan biosynthesis, chorismate => tryptophan (M00023)
